Latilactobacillus_curvatus_ELA204092_testmultiplegenomes (TheMEMOLab/SalmonMicrobialGenomeAtlas_SMGA): Starch and sucrose metabolism
Organism: Latilactobacillus curvatus
5 reactions and 8 genes.
The model file names no subsystems; reactions are grouped by the subsystem or pathway that their identifiers have in BiGG, VMH, KEGG or MetaCyc, so a group may be only a fragment of its pathway.

reaction | equation | compartment | EC | gene rule | PMID
cellobiose glucohydrolase | H2O + Cellobiose → 2 D-Glucose | cytosol | 3.2.1.21, 3.2.1.74 | Latilactobacillus_curvatus_ELA204092__testmultiplegenomes.RAST.CDS.489 or Latilactobacillus_curvatus_ELA204092__testmultiplegenomes.RAST.CDS.342 or Latilactobacillus_curvatus_ELA204092__testmultiplegenomes.RAST.CDS.343 | -
alpha alpha Trehalose 6 phosphate phosphoglucohydrolase | H2O + Alpha,alpha'-Trehalose 6-phosphate ⇌ D-Glucose + D-Glucose 6-phosphate | cytosol | 3.2.1.122, 3.2.1.93 | Latilactobacillus_curvatus_ELA204092__testmultiplegenomes.RAST.CDS.1364 or Latilactobacillus_curvatus_ELA204092__testmultiplegenomes.RAST.CDS.1365 | -
Maltose phosphate 1 beta D glucosyltransferase | Phosphate + Maltose ⇌ D-Glucose + Beta D Glucose 1 phosphate | cytosol | 2.4.1.8 | Latilactobacillus_curvatus_ELA204092__testmultiplegenomes.RAST.CDS.1622 | -
alpha alpha Trehalose orthophosphate beta D glucosyltransferase | Phosphate + Trehalose ⇌ D-Glucose + Beta D Glucose 1 phosphate | cytosol | 2.4.1.64 | Latilactobacillus_curvatus_ELA204092__testmultiplegenomes.RAST.CDS.1622 | -
beta D Glucose 1 phosphate 1 6 phosphomutase | Beta D Glucose 1 phosphate ⇌ Beta D glucose 6 phosphate | cytosol | 5.4.2.6 | Latilactobacillus_curvatus_ELA204092__testmultiplegenomes.RAST.CDS.1820 or Latilactobacillus_curvatus_ELA204092__testmultiplegenomes.RAST.CDS.1623 | -